# Microbial metabolism in diverse environments - Sphingopyxis macrogoltabida 203 (part 1 of 3)
KEGG pathway smaz01120
Organism: Sphingopyxis macrogoltabida 203 (Prokaryotes > Bacteria > Alphaproteobacteria > Sphingopyxis)
Genes are placed on KEGG's reference pathway by orthology. The organism may not use every step.
Class: Pathway map

Methylcitrate cycle (module M00982, complete in this genome)
(1) Oxaloacetate + Propanoyl-CoA <=> 2-Methylcitrate. 2-Methylcitrate + CoA <=> Propanoyl-CoA + Oxaloacetate + H2O (R00931, EC 2.3.3.5). Catalysed by 2-methylcitrate synthase: LH19_12460.
(2) 2-Methylcitrate <=> 2-Methyl-trans-aconitate. 2-Methylcitrate <=> 2-Methyl-trans-aconitate + H2O (R11263, EC 4.2.1.117). Catalysed by 2-methylcitrate dehydratase (2-methyl-trans-aconitate forming): LH19_12445.
(3) 2-Methyl-trans-aconitate <=> (Z)-But-2-ene-1,2,3-tricarboxylate (R11264, EC 5.3.3.-). Catalysed by 2-methylaconitate isomerase: LH19_12450.
(4) (Z)-But-2-ene-1,2,3-tricarboxylate <=> (2S,3R)-3-Hydroxybutane-1,2,3-tricarboxylate. (2S,3R)-3-Hydroxybutane-1,2,3-tricarboxylate <=> (Z)-But-2-ene-1,2,3-tricarboxylate + H2O (R04425, EC 4.2.1.99). Catalysed by aconitate hydratase A / 2-methylisocitrate dehydratase: LH19_10870.
(5) (2S,3R)-3-Hydroxybutane-1,2,3-tricarboxylate <=> Succinate. (2S,3R)-3-Hydroxybutane-1,2,3-tricarboxylate <=> Pyruvate + Succinate (R00409, EC 4.1.3.30). Catalysed by isocitrate/methylisocitrate lyase: LH19_10205; methylisocitrate lyase: LH19_12465.
(6) Succinate <=> Fumarate. Quinone + Succinate <=> Hydroquinone + Fumarate (R02164, EC 1.3.5.1). Catalysed by succinate dehydrogenase flavoprotein subunit: LH19_19840; succinate dehydrogenase iron-sulfur subunit: LH19_01335; succinate dehydrogenase cytochrome b subunit: LH19_19850; succinate dehydrogenase membrane anchor subunit: LH19_19845.
(7) Fumarate <=> (S)-Malate. (S)-Malate <=> Fumarate + H2O (R01082, EC 4.2.1.2). Catalysed by fumarate hydratase, class I: LH19_19515; fumarate hydratase, class II: LH19_00515.
(8) (S)-Malate <=> Oxaloacetate. (S)-Malate + NAD+ <=> Oxaloacetate + NADH + H+ (R00342, EC 1.1.1.37). Catalysed by malate dehydrogenase: LH19_01365.

Ectoine biosynthesis, aspartate => ectoine (module M00033, complete in this genome)
(1) L-Aspartate <=> 4-Phospho-L-aspartate. ATP + L-Aspartate <=> ADP + 4-Phospho-L-aspartate (R00480, EC 2.7.2.4). Catalysed by aspartate kinase: LH19_04580, LH19_20380.
(2) 4-Phospho-L-aspartate <=> L-Aspartate 4-semialdehyde. L-Aspartate 4-semialdehyde + Orthophosphate + NADP+ <=> 4-Phospho-L-aspartate + NADPH + H+ (R02291, EC 1.2.1.11). Catalysed by aspartate-semialdehyde dehydrogenase: LH19_18865.
(3) L-Aspartate 4-semialdehyde <=> L-2,4-Diaminobutanoate. L-Glutamate + L-Aspartate 4-semialdehyde <=> 2-Oxoglutarate + L-2,4-Diaminobutanoate (R06977, EC 2.6.1.76). Catalysed by diaminobutyrate-2-oxoglutarate transaminase: LH19_20395.
(4) L-2,4-Diaminobutanoate <=> N(gamma)-Acetyldiaminobutyrate. L-2,4-Diaminobutanoate + Acetyl-CoA <=> N(gamma)-Acetyldiaminobutyrate + CoA (R06978, EC 2.3.1.178). Catalysed by L-2,4-diaminobutyric acid acetyltransferase: LH19_20400.
(5) N(gamma)-Acetyldiaminobutyrate <=> Ectoine. N(gamma)-Acetyldiaminobutyrate <=> H2O + Ectoine (R06979, EC 4.2.1.108). Catalysed by L-ectoine synthase: LH19_20390.

Pentose phosphate pathway, non-oxidative phase, fructose-6P => ribose-5P (module M00007, complete in this genome)
(1) D-Fructose 6-phosphate + D-Glyceraldehyde 3-phosphate <=> D-Erythrose 4-phosphate + D-Xylulose 5-phosphate (R01067, EC 2.2.1.1). Catalysed by transketolase: LH19_09600.
(2) D-Erythrose 4-phosphate + D-Fructose 6-phosphate <=> Sedoheptulose 7-phosphate + D-Glyceraldehyde 3-phosphate. Sedoheptulose 7-phosphate + D-Glyceraldehyde 3-phosphate <=> D-Erythrose 4-phosphate + D-Fructose 6-phosphate (R08575, EC 2.2.1.2). Catalysed by transaldolase: LH19_02320.
(3) Sedoheptulose 7-phosphate + D-Glyceraldehyde 3-phosphate <=> D-Ribose 5-phosphate + D-Xylulose 5-phosphate (R01641, EC 2.2.1.1). Catalysed by transketolase: LH19_09600.
(4) D-Xylulose 5-phosphate <=> D-Ribulose 5-phosphate. D-Ribulose 5-phosphate <=> D-Xylulose 5-phosphate (R01529, EC 5.1.3.1). Catalysed by ribulose-phosphate 3-epimerase: LH19_00460.
(5) D-Ribulose 5-phosphate <=> D-Ribose 5-phosphate. D-Ribose 5-phosphate <=> D-Ribulose 5-phosphate (R01056, EC 5.3.1.6). Catalysed by ribose 5-phosphate isomerase B: LH19_10570.

Assimilatory nitrate reduction, nitrate => ammonia (module M00531, complete in this genome)
(1) Nitrate <=> Nitrite. Nitrite + Acceptor + H2O <=> Nitrate + Reduced acceptor (R00798, EC 1.7.99.-). Catalysed by assimilatory nitrate reductase catalytic subunit: LH19_10725.
(2) Nitrite <=> Ammonia. Ammonia + 3 NAD+ + 2 H2O <=> Nitrite + 3 NADH + 3 H+ (R00787, EC 1.7.1.4). Catalysed by nitrite reductase [NAD(P)H] small subunit: LH19_10720; nitrite reductase [NAD(P)H] large subunit: LH19_10715. Alternatively: Ammonia + 3 NADP+ + 2 H2O <=> Nitrite + 3 NADPH + 3 H+ (R00789, EC 1.7.1.4). Catalysed by nitrite reductase [NAD(P)H] small subunit: LH19_10720; nitrite reductase [NAD(P)H] large subunit: LH19_10715.

CAM (Crassulacean acid metabolism), light (module M00169, complete in this genome)
(1) (S)-Malate <=> Pyruvate + CO2. (S)-Malate + NADP+ <=> Pyruvate + CO2 + NADPH + H+ (R00216, EC 1.1.1.40). Catalysed by malate dehydrogenase (oxaloacetate-decarboxylating)(NADP+): LH19_24205.
(2) Pyruvate <=> Phosphoenolpyruvate. ATP + Pyruvate + Orthophosphate <=> AMP + Phosphoenolpyruvate + Diphosphate (R00206, EC 2.7.9.1). Catalysed by pyruvate, orthophosphate dikinase: LH19_05800, LH19_15725.

Reductive pentose phosphate cycle (Calvin cycle) (module M00165, partly present)
(1) CO2 + D-Ribulose 1,5-bisphosphate <=> 3-Phospho-D-glycerate. Reaction R00024. No gene is listed for this step.
(2) 3-Phospho-D-glycerate <=> 3-Phospho-D-glyceroyl phosphate. ATP + 3-Phospho-D-glycerate <=> ADP + 3-Phospho-D-glyceroyl phosphate (R01512, EC 2.7.2.3). Catalysed by phosphoglycerate kinase: pgk (LH19_09590).
(3) 3-Phospho-D-glyceroyl phosphate <=> D-Glyceraldehyde 3-phosphate. D-Glyceraldehyde 3-phosphate + Orthophosphate + NAD+ <=> 3-Phospho-D-glyceroyl phosphate + NADH + H+ (R01061, EC 1.2.1.12). Catalysed by glyceraldehyde 3-phosphate dehydrogenase (phosphorylating): gapA (LH19_09595).
(4) D-Glyceraldehyde 3-phosphate <=> Glycerone phosphate (R01015, EC 5.3.1.1). Catalysed by triosephosphate isomerase (TIM): LH19_07670.
(5) D-Glyceraldehyde 3-phosphate + Glycerone phosphate <=> D-Fructose 1,6-bisphosphate. D-Fructose 1,6-bisphosphate <=> Glycerone phosphate + D-Glyceraldehyde 3-phosphate (R01068, EC 4.1.2.13). Catalysed by fructose-bisphosphate aldolase, class I: LH19_09580.
(6) D-Fructose 1,6-bisphosphate <=> D-Fructose 6-phosphate. D-Fructose 1,6-bisphosphate + H2O <=> D-Fructose 6-phosphate + Orthophosphate (R00762, EC 3.1.3.11). Catalysed by fructose-1,6-bisphosphatase II / sedoheptulose-1,7-bisphosphatase: glpX (LH19_22975).
(7) D-Fructose 6-phosphate + D-Glyceraldehyde 3-phosphate <=> D-Erythrose 4-phosphate + D-Xylulose 5-phosphate. Reaction R01067 (LH19_09600), as in step 1 of module M00007.
(8) D-Erythrose 4-phosphate + Glycerone phosphate <=> Sedoheptulose 1,7-bisphosphate. Sedoheptulose 1,7-bisphosphate <=> Glycerone phosphate + D-Erythrose 4-phosphate (R01829, EC 4.1.2.13). Catalysed by fructose-bisphosphate aldolase, class I: LH19_09580.
(9) From the product of step 7: D-Erythrose 4-phosphate + D-Fructose 6-phosphate <=> Sedoheptulose 7-phosphate + D-Glyceraldehyde 3-phosphate. Reaction R08575 (LH19_02320), as in step 2 of module M00007.
(10) From the product of step 8: Sedoheptulose 1,7-bisphosphate <=> Sedoheptulose 7-phosphate. Sedoheptulose 1,7-bisphosphate + H2O <=> Sedoheptulose 7-phosphate + Orthophosphate (R01845, EC 3.1.3.11, 3.1.3.37). Catalysed by fructose-1,6-bisphosphatase II / sedoheptulose-1,7-bisphosphatase: glpX.
(11) Sedoheptulose 7-phosphate + D-Glyceraldehyde 3-phosphate <=> D-Ribose 5-phosphate + D-Xylulose 5-phosphate. Reaction R01641 (LH19_09600), as in step 3 of module M00007.
(12) D-Ribose 5-phosphate <=> D-Ribulose 5-phosphate. Reaction R01056 (LH19_10570), as in step 5 of module M00007.
(13) From the product of step 11: D-Xylulose 5-phosphate <=> D-Ribulose 5-phosphate. Reaction R01529 (LH19_00460), as in step 4 of module M00007.
(14) D-Ribulose 5-phosphate <=> D-Ribulose 1,5-bisphosphate. Reaction R01523. No gene is listed for this step.

Reductive citrate cycle (Arnon-Buchanan cycle) (module M00173, partly present)
(1) Acetyl-CoA <=> Pyruvate. 2 Reduced ferredoxin + Acetyl-CoA + CO2 + 2 H+ <=> 2 Oxidized ferredoxin + Pyruvate + CoA (R01196, EC 1.2.7.11). Catalysed by 2-oxoglutarate/2-oxoacid ferredoxin oxidoreductase subunit alpha: LH19_08555; 2-oxoglutarate/2-oxoacid ferredoxin oxidoreductase subunit beta: LH19_08560.
(2) Pyruvate <=> Phosphoenolpyruvate. Reaction R00206 (LH19_05800, LH19_15725), as in step 2 of module M00169.
(3) Phosphoenolpyruvate <=> Oxaloacetate. Orthophosphate + Oxaloacetate <=> H2O + Phosphoenolpyruvate + CO2 (R00345, EC 4.1.1.31). Catalysed by phosphoenolpyruvate carboxylase: LH19_23135.
(4) Oxaloacetate <=> (S)-Malate. Reaction R00342 (LH19_01365), as in step 8 of module M00982.
(5) (S)-Malate <=> Fumarate. Reaction R01082 (LH19_19515, LH19_00515), as in step 7 of module M00982.
(6) Fumarate <=> Succinate. Reaction R02164 (LH19_19840, LH19_01335, LH19_19850, LH19_19845), as in step 6 of module M00982.
(7) Succinate <=> Succinyl-CoA. ATP + Succinate + CoA <=> ADP + Orthophosphate + Succinyl-CoA (R00405, EC 6.2.1.5). Catalysed by succinyl-CoA synthetase alpha subunit: LH19_01375; succinyl-CoA synthetase beta subunit: sucC (LH19_19440).
(8) Succinyl-CoA <=> 2-Oxoglutarate. 2 Reduced ferredoxin + Succinyl-CoA + CO2 + 2 H+ <=> 2 Oxidized ferredoxin + 2-Oxoglutarate + CoA (R01197, EC 1.2.7.11, 1.2.7.3). Catalysed by 2-oxoglutarate/2-oxoacid ferredoxin oxidoreductase subunit alpha: LH19_08555; 2-oxoglutarate/2-oxoacid ferredoxin oxidoreductase subunit beta: LH19_08560.
(9) 2-Oxoglutarate <=> Isocitrate. Isocitrate + NADP+ <=> 2-Oxoglutarate + CO2 + NADPH + H+ (R00267, EC 1.1.1.42). Catalysed by isocitrate dehydrogenase: LH19_16745.
(10) Isocitrate <=> cis-Aconitate. Isocitrate <=> cis-Aconitate + H2O (R01900, EC 4.2.1.3). Catalysed by aconitate hydratase: LH19_10870.
(11) cis-Aconitate <=> Citrate. Citrate <=> cis-Aconitate + H2O (R01325, EC 4.2.1.3). Catalysed by aconitate hydratase: LH19_10870.
(12) Citrate <=> (3S)-Citryl-CoA. Reaction R01322. No gene is listed for this step.
(13) (3S)-Citryl-CoA <=> Oxaloacetate + Acetyl-CoA. Reaction R00354. No gene is listed for this step.

Catechol meta-cleavage, catechol => acetyl-CoA / 4-methylcatechol => propanoyl-CoA (module M00569, partly present)
(1) Catechol <=> 2-Hydroxymuconate semialdehyde. Reaction R00816. No gene is listed for this step.
(2) 2-Hydroxymuconate semialdehyde <=> 2-Hydroxymuconate. 2-Hydroxymuconate semialdehyde + NAD+ + H2O <=> 2-Hydroxymuconate + NADH + H+ (R02762, EC 1.2.1.85). Catalysed by aminomuconate-semialdehyde/2-hydroxymuconate-6-semialdehyde dehydrogenase: LH19_00745.
(3) 2-Hydroxymuconate <=> gamma-Oxalocrotonate (R03966, EC 5.3.2.6). Catalysed by 4-oxalocrotonate tautomerase: LH19_14220, LH19_25250.
(4) gamma-Oxalocrotonate <=> 2-Hydroxy-2,4-pentadienoate. gamma-Oxalocrotonate <=> 2-Hydroxy-2,4-pentadienoate + CO2 (R02602, EC 4.1.1.77). Catalysed by 2-oxo-3-hexenedioate decarboxylase: LH19_00750.
Alternative to steps 2-4: 2-Hydroxymuconate semialdehyde <=> 2-Hydroxy-2,4-pentadienoate. 2-Hydroxy-2,4-pentadienoate + Formate <=> 2-Hydroxymuconate semialdehyde + H2O (R02604, EC 3.7.1.9). Catalysed by 2-hydroxymuconate-semialdehyde hydrolase: LH19_27440.
(5) 2-Hydroxy-2,4-pentadienoate <=> 4-Hydroxy-2-oxopentanoate. 2-Hydroxy-2,4-pentadienoate + H2O <=> 4-Hydroxy-2-oxopentanoate (R02601, EC 4.2.1.80). Catalysed by 2-keto-4-pentenoate hydratase: LH19_00765, LH19_23280, LH19_27415.
(6) 4-Hydroxy-2-oxopentanoate <=> Pyruvate + Acetaldehyde. Acetaldehyde + Pyruvate <=> 4-Hydroxy-2-oxopentanoate (R00750, EC 4.1.3.39). Catalysed by 4-hydroxy 2-oxovalerate aldolase: LH19_00775, LH19_27405.
(7) Acetaldehyde <=> Acetyl-CoA. Acetaldehyde + CoA + NAD+ <=> Acetyl-CoA + NADH + H+ (R00228, EC 1.2.1.10). Catalysed by acetaldehyde dehydrogenase: LH19_00770, LH19_27410.
(8) New starting compound: 4-Methylcatechol <=> 2-Hydroxy-5-methyl-cis,cis-muconic semialdehyde. Reaction R05295. No gene is listed for this step.
(9) 2-Hydroxy-5-methyl-cis,cis-muconic semialdehyde <=> 2-Hydroxy-5-methyl-cis,cis-muconate. 2-Hydroxy-5-methyl-cis,cis-muconic semialdehyde + NAD+ + H2O <=> 2-Hydroxy-5-methyl-cis,cis-muconate + NADH + H+ (R05353, EC 1.2.1.85). Catalysed by aminomuconate-semialdehyde/2-hydroxymuconate-6-semialdehyde dehydrogenase: LH19_00745.
(10) 2-Hydroxy-5-methyl-cis,cis-muconate <=> 2-Oxo-5-methyl-cis-muconate (R05389, EC 5.3.2.6). Catalysed by 4-oxalocrotonate tautomerase: LH19_14220, LH19_25250.
(11) 2-Oxo-5-methyl-cis-muconate <=> 2-Hydroxy-cis-hex-2,4-dienoate. 2-Oxo-5-methyl-cis-muconate <=> 2-Hydroxy-cis-hex-2,4-dienoate + CO2 (R05374, EC 4.1.1.77). Catalysed by 2-oxo-3-hexenedioate decarboxylase: LH19_00750.
Alternative to steps 9-11: 2-Hydroxy-5-methyl-cis,cis-muconic semialdehyde <=> 2-Hydroxy-cis-hex-2,4-dienoate. 2-Hydroxy-5-methyl-cis,cis-muconic semialdehyde + H2O <=> Formate + 2-Hydroxy-cis-hex-2,4-dienoate (R05865, EC 3.7.1.9). Catalysed by 2-hydroxymuconate-semialdehyde hydrolase: LH19_27440.
(12) 2-Hydroxy-cis-hex-2,4-dienoate <=> 4-Hydroxy-2-oxohexanoic acid. Reaction R05864. No gene is listed for this step.
(13) 4-Hydroxy-2-oxohexanoic acid <=> Pyruvate + Propanal. Reaction R05298. No gene is listed for this step.
(14) Propanal <=> Propanoyl-CoA. Reaction R09097. No gene is listed for this step.

Pentose phosphate pathway (Pentose phosphate cycle) (module M00004, partly present)
(1) beta-D-Glucose 6-phosphate <=> D-Glucono-1,5-lactone 6-phosphate. beta-D-Glucose 6-phosphate + NADP+ <=> D-Glucono-1,5-lactone 6-phosphate + NADPH + H+ (R02736, EC 1.1.1.363, 1.1.1.49). Catalysed by glucose-6-phosphate 1-dehydrogenase: LH19_02530. Alternatively: beta-D-Glucose 6-phosphate + NAD+ <=> D-Glucono-1,5-lactone 6-phosphate + NADH + H+ (R10907, EC 1.1.1.363). Catalysed by glucose-6-phosphate 1-dehydrogenase: LH19_02530.
(2) D-Glucono-1,5-lactone 6-phosphate <=> 6-Phospho-D-gluconate. Reaction R02035. No gene is listed for this step.
(3) 6-Phospho-D-gluconate <=> D-Ribulose 5-phosphate. Reaction R01528 or R10221. No gene is listed for this step.
(4) D-Ribulose 5-phosphate <=> D-Xylulose 5-phosphate. Reaction R01529 (LH19_00460), as in step 4 of module M00007.
(5) From the product of step 3: D-Ribulose 5-phosphate <=> D-Ribose 5-phosphate. Reaction R01056 (LH19_10570), as in step 5 of module M00007.
(6) D-Ribose 5-phosphate + D-Xylulose 5-phosphate <=> Sedoheptulose 7-phosphate + D-Glyceraldehyde 3-phosphate. Reaction R01641 (LH19_09600), as in step 3 of module M00007.
(7) Sedoheptulose 7-phosphate + D-Glyceraldehyde 3-phosphate <=> D-Erythrose 4-phosphate + D-Fructose 6-phosphate. Reaction R08575 (LH19_02320), as in step 2 of module M00007.
(8) D-Erythrose 4-phosphate + D-Xylulose 5-phosphate <=> D-Fructose 6-phosphate + D-Glyceraldehyde 3-phosphate. Reaction R01067 (LH19_09600), as in step 1 of module M00007.
(9) D-Fructose 6-phosphate <=> alpha-D-Glucose 6-phosphate. alpha-D-Glucose 6-phosphate <=> D-Fructose 6-phosphate (R13199, EC 5.3.1.9). Catalysed by glucose-6-phosphate isomerase: LH19_07935.
(10) alpha-D-Glucose 6-phosphate <=> beta-D-Glucose 6-phosphate (R02739, EC 5.3.1.9). Catalysed by glucose-6-phosphate isomerase: LH19_07935.

Ethylmalonyl pathway (module M00373, partly present)
(1) Acetyl-CoA <=> Acetoacetyl-CoA. 2 Acetyl-CoA <=> CoA + Acetoacetyl-CoA (R00238, EC 2.3.1.16, 2.3.1.9). Catalysed by acetyl-CoA C-acetyltransferase: LH19_00485, LH19_01165, LH19_02310, LH19_02455, LH19_02590, LH19_03085, LH19_06805, LH19_08140, LH19_13250, LH19_13255, LH19_27330; acetyl-CoA acyltransferase: LH19_26995.
(2) Acetoacetyl-CoA <=> (R)-3-Hydroxybutanoyl-CoA. (R)-3-Hydroxybutanoyl-CoA + NADP+ <=> Acetoacetyl-CoA + NADPH + H+ (R01977, EC 1.1.1.36). Catalysed by acetoacetyl-CoA reductase: LH19_20145.
(3) (R)-3-Hydroxybutanoyl-CoA <=> Crotonoyl-CoA. Reaction R03027. No gene is listed for this step.
(4) Crotonoyl-CoA <=> (2S)-Ethylmalonyl-CoA. Reaction R09291. No gene is listed for this step.
(5) (2S)-Ethylmalonyl-CoA <=> (2R)-Ethylmalonyl-CoA (R09979, EC 5.1.99.1). Catalysed by methylmalonyl-CoA/ethylmalonyl-CoA epimerase: LH19_07965.
(6) (2R)-Ethylmalonyl-CoA <=> (2S)-Methylsuccinyl-CoA. Reaction R09292. No gene is listed for this step.
(7) (2S)-Methylsuccinyl-CoA <=> 2-Methylfumaryl-CoA. (2S)-Methylsuccinyl-CoA + Electron-transferring flavoprotein <=> 2-Methylfumaryl-CoA + Reduced electron-transferring flavoprotein (R09293, EC 1.3.8.12). Catalysed by (2S)-methylsuccinyl-CoA dehydrogenase: LH19_02450.
(8) 2-Methylfumaryl-CoA <=> L-erythro-3-Methylmalyl-CoA. Reaction R05076. No gene is listed for this step.
(9) L-erythro-3-Methylmalyl-CoA <=> Propanoyl-CoA + Glyoxylate. Reaction R00934. No gene is listed for this step.
(10) Glyoxylate <=> L-Malyl-CoA. Reaction R00473. No gene is listed for this step.
(11) L-Malyl-CoA <=> (S)-Malate. L-Malyl-CoA + H2O <=> (S)-Malate + CoA (R10612, EC 3.1.2.30). Catalysed by (3S)-malyl-CoA thioesterase: LH19_01485.
(12) From the product of step 9: Propanoyl-CoA <=> (S)-Methylmalonyl-CoA. ATP + Propanoyl-CoA + HCO3- <=> ADP + Orthophosphate + (S)-Methylmalonyl-CoA (R01859, EC 6.4.1.3). Catalysed by propionyl-CoA carboxylase alpha subunit: LH19_08000; propionyl-CoA carboxylase beta subunit: LH19_07955; acetyl-CoA/propionyl-CoA/long-chain acyl-CoA carboxylase, biotin carboxylase, biotin carboxyl carrier protein: LH19_27150.
(13) (S)-Methylmalonyl-CoA <=> (R)-Methylmalonyl-CoA. (R)-Methylmalonyl-CoA <=> (S)-Methylmalonyl-CoA (R02765, EC 5.1.99.1). Catalysed by methylmalonyl-CoA/ethylmalonyl-CoA epimerase: LH19_07965.
(14) (R)-Methylmalonyl-CoA <=> Succinyl-CoA (R00833, EC 5.4.99.2). Catalysed by methylmalonyl-CoA mutase: LH19_07970.

Assimilatory sulfate reduction, sulfate => H2S (module M00176, partly present)
(1) Sulfate <=> Adenylyl sulfate. ATP + Sulfate <=> Diphosphate + Adenylyl sulfate (R00529, EC 2.7.7.4). Catalysed by bifunctional enzyme CysN/CysC: LH19_02845, LH19_08680; sulfate adenylyltransferase subunit 2: LH19_02840, LH19_08675.
(2) Adenylyl sulfate <=> 3'-Phosphoadenylyl sulfate. ATP + Adenylyl sulfate <=> ADP + 3'-Phosphoadenylyl sulfate (R00509, EC 2.7.1.25). Catalysed by bifunctional enzyme CysN/CysC: LH19_02845, LH19_08680.
(3) 3'-Phosphoadenylyl sulfate <=> Sulfite. Thioredoxin + 3'-Phosphoadenylyl sulfate <=> Thioredoxin disulfide + Sulfite + Adenosine 3',5'-bisphosphate (R02021, EC 1.8.4.8). Catalysed by phosphoadenosine phosphosulfate reductase: LH19_06735.
(4) Sulfite <=> Hydrogen sulfide. Hydrogen sulfide + 3 NADP+ + 3 H2O <=> Sulfite + 3 NADPH + 3 H+ (R00858, EC 1.8.1.2). Catalysed by sulfite reductase (NADPH) hemoprotein beta-component: LH19_06745.

Cumate degradation, p-cumate => 2-oxopent-4-enoate + 2-methylpropanoate (module M00539, partly present)
(1) p-Cumate <=> cis-2,3-Dihydroxy-2,3-dihydro-p-cumate. p-Cumate + Oxygen + NADH + H+ <=> cis-2,3-Dihydroxy-2,3-dihydro-p-cumate + NAD+ (R05247, EC 1.14.12.25). Catalysed by p-cumate 2,3-dioxygenase subunit alpha: LH19_27420; p-cumate 2,3-dioxygenase subunit beta: LH19_27425.
(2) cis-2,3-Dihydroxy-2,3-dihydro-p-cumate <=> 2,3-Dihydroxy-p-cumate. cis-2,3-Dihydroxy-2,3-dihydro-p-cumate + NAD+ <=> 2,3-Dihydroxy-p-cumate + NADH + H+ (R05240, EC 1.3.1.58). Catalysed by 2,3-dihydroxy-2,3-dihydro-p-cumate dehydrogenase: LH19_27435.
(3) 2,3-Dihydroxy-p-cumate <=> 2-Hydroxy-3-carboxy-6-oxo-7-methylocta-2,4-dienoate. 2,3-Dihydroxy-p-cumate + Oxygen <=> 2-Hydroxy-3-carboxy-6-oxo-7-methylocta-2,4-dienoate (R05248, EC 1.13.11.-). Catalysed by 2,3-dihydroxy-p-cumate/2,3-dihydroxybenzoate 3,4-dioxygenase: LH19_27430.
(4) 2-Hydroxy-3-carboxy-6-oxo-7-methylocta-2,4-dienoate <=> 2-Hydroxy-6-oxo-7-methylocta-2,4-dienoate. 2-Hydroxy-3-carboxy-6-oxo-7-methylocta-2,4-dienoate <=> 2-Hydroxy-6-oxo-7-methylocta-2,4-dienoate + CO2 (R05377, EC 4.1.1.-). Catalysed by HCOMODA/2-hydroxy-3-carboxy-muconic semialdehyde decarboxylase: LH19_27400.
(5) 2-Hydroxy-6-oxo-7-methylocta-2,4-dienoate <=> 2-Hydroxy-2,4-pentadienoate + 2-Methylpropanoate. Reaction R05364. No gene is listed for this step.

Semi-phosphorylative Entner-Doudoroff pathway, gluconate => glycerate-3P (module M00308, partly present)
(1) D-Gluconic acid <=> 2-Dehydro-3-deoxy-D-gluconate. Reaction R01538. No gene is listed for this step.
(2) 2-Dehydro-3-deoxy-D-gluconate <=> 2-Dehydro-3-deoxy-6-phospho-D-gluconate. ATP + 2-Dehydro-3-deoxy-D-gluconate <=> ADP + 2-Dehydro-3-deoxy-6-phospho-D-gluconate (R01541, EC 2.7.1.45). Catalysed by 2-dehydro-3-deoxygluconokinase: LH19_23300.
(3) 2-Dehydro-3-deoxy-6-phospho-D-gluconate <=> D-Glyceraldehyde 3-phosphate + Pyruvate (R05605, EC 4.1.2.14). Catalysed by 2-dehydro-3-deoxyphosphogluconate aldolase / (4S)-4-hydroxy-2-oxoglutarate aldolase: LH19_02540.
(4) D-Glyceraldehyde 3-phosphate <=> 3-Phospho-D-glyceroyl phosphate. Reaction R01061 (gapA), as in step 3 of module M00165.
(5) 3-Phospho-D-glyceroyl phosphate <=> 3-Phospho-D-glycerate. Reaction R01512 (pgk), as in step 2 of module M00165.

Benzoate degradation, cyclohexanecarboxylic acid =>pimeloyl-CoA (module M00540, partly present)
(1) Cyclohexane-1-carboxylate <=> Cyclohexane-1-carbonyl-CoA. Cyclohexane-1-carboxylate + CoA + ATP <=> Cyclohexane-1-carbonyl-CoA + AMP + Diphosphate (R05620, EC 6.2.1.-). Catalysed by cyclohexanecarboxylate-CoA ligase: LH19_04040, LH19_26290.
(2) Cyclohexane-1-carbonyl-CoA <=> Cyclohex-1-ene-1-carbonyl-CoA. Reaction R05619. No gene is listed for this step.
(3) Cyclohex-1-ene-1-carbonyl-CoA <=> 2-Hydroxycyclohexane-1-carbonyl-CoA. Reaction R05600. No gene is listed for this step.
(4) 2-Hydroxycyclohexane-1-carbonyl-CoA <=> 2-Oxocyclohexane-1-carbonyl-CoA. 2-Hydroxycyclohexane-1-carbonyl-CoA + NAD+ <=> 2-Oxocyclohexane-1-carbonyl-CoA + NADH + H+ (R05582, EC 1.1.1.-). Catalysed by 2-hydroxycyclohexanecarboxyl-CoA dehydrogenase: LH19_27080, LH19_27305.
(5) 2-Oxocyclohexane-1-carbonyl-CoA <=> Pimeloyl-CoA. 2-Oxocyclohexane-1-carbonyl-CoA + H2O <=> Pimeloyl-CoA (R05592, EC 3.1.2.-). Catalysed by 2-ketocyclohexanecarboxyl-CoA hydrolase: LH19_27295.

Dimethylsulfoniopropionate (DMSP) degradation, demethylation pathway, DMSP => methanethiol (module M00990, partly present)
(1) S,S-Dimethyl-beta-propiothetin <=> 3-(Methylthio)propanoate. Reaction R10333. No gene is listed for this step.
(2) 3-(Methylthio)propanoate <=> 3-(Methylthio)propanoyl-CoA. ATP + 3-(Methylthio)propanoate + CoA <=> AMP + Diphosphate + 3-(Methylthio)propanoyl-CoA (R10820, EC 6.2.1.44). Catalysed by 3-(methylthio)propionyl---CoA ligase: LH19_13425, LH19_18490.
(3) 3-(Methylthio)propanoyl-CoA <=> 3-(Methylthio)acryloyl-CoA. 3-(Methylthio)propanoyl-CoA + Acceptor <=> 3-(Methylthio)acryloyl-CoA + Reduced acceptor (R11130, EC 1.3.99.41). Catalysed by 3-(methylsulfanyl)propanoyl-CoA dehydrogenase: LH19_08610, LH19_16075.
(4) 3-(Methylthio)acryloyl-CoA <=> Methanethiol + Acetaldehyde. Reaction R10936. No gene is listed for this step.

Further reactions
Acetyl-CoA <=> Malonyl-CoA. ATP + Acetyl-CoA + HCO3- <=> ADP + Orthophosphate + Malonyl-CoA (R00742, EC 6.4.1.2). Catalysed by acetyl-CoA carboxylase, biotin carboxylase subunit: LH19_02175, LH19_13460; acetyl-CoA carboxylase carboxyl transferase subunit alpha: LH19_02370; acetyl-CoA carboxylase carboxyl transferase subunit beta: LH19_08820; acetyl-CoA carboxylase biotin carboxyl carrier protein: LH19_02170, LH19_13455, LH19_15720; acetyl-CoA/propionyl-CoA/long-chain acyl-CoA carboxylase, biotin carboxylase, biotin carboxyl carrier protein: LH19_27150.
3-Hydroxypropionyl-CoA <=> Propenoyl-CoA. 3-Hydroxypropionyl-CoA <=> Propenoyl-CoA + H2O (R03045, EC 4.2.1.17). Catalysed by enoyl-CoA hydratase: LH19_23225; 3-hydroxyacyl-CoA dehydrogenase / enoyl-CoA hydratase / 3-hydroxybutyryl-CoA epimerase: LH19_27275.
2-Methylfumaryl-CoA <=> 3-Methylfumaryl-CoA (R09283, EC 5.4.1.3). Catalysed by 2-methylfumaryl-CoA isomerase: LH19_02460.
3-Methylfumaryl-CoA <=> (3S)-Citramalyl-CoA. 3-Methylfumaryl-CoA + H2O <=> (3S)-Citramalyl-CoA (R09282, EC 4.2.1.153). Catalysed by 3-methylfumaryl-CoA hydratase: LH19_02445.
4-Hydroxybutyryl-CoA <=> Crotonoyl-CoA. 4-Hydroxybutyryl-CoA <=> Crotonoyl-CoA + H2O (R10782, EC 4.2.1.120). Catalysed by 4-hydroxybutyryl-CoA dehydratase / vinylacetyl-CoA-Delta-isomerase: LH19_13280.
Crotonoyl-CoA <=> (S)-3-Hydroxybutanoyl-CoA. (S)-3-Hydroxybutanoyl-CoA <=> Crotonoyl-CoA + H2O (R03026, EC 4.2.1.17). Catalysed by enoyl-CoA hydratase: LH19_23225; 3-hydroxyacyl-CoA dehydrogenase / enoyl-CoA hydratase / 3-hydroxybutyryl-CoA epimerase: LH19_27275.
(S)-3-Hydroxybutanoyl-CoA <=> Acetoacetyl-CoA. (S)-3-Hydroxybutanoyl-CoA + NAD+ <=> Acetoacetyl-CoA + NADH + H+ (R01975, EC 1.1.1.35). Catalysed by 3-hydroxyacyl-CoA dehydrogenase / enoyl-CoA hydratase / 3-hydroxybutyryl-CoA epimerase: LH19_27275; 3-hydroxyacyl-CoA dehydrogenase: LH19_23205, LH19_26255.
